One subsystem of genome-scale metabolic model for Pseudomonas aeruginosa PAO1 (medeirosfilho1/Integration-paeruginosa), a genome-scale metabolic model of Pseudomonas aeruginosa PAO1: 442 reactions and 31 genes (part 2 of 7).

87. Inosinetransport via diffusion (extracellular to periplasm, reversible)
   Inosine [extracellular] ⇌ Inosine [periplasm]
   Genes: oprF [PA1777]
   Note: PROTEIN_ASSOCIATION: OprF
PROTEIN_CLASS: 1.B.6
SOURCE: Curation
DGR: 0
DGR_ERROR: 2
KEGG: null
METACYC: null
BIGG: INStex
IMO1056: null
KEGG_PATHWAY: null
METACYC_PATHWAY: null
MODELSEED_PATHWAY: null
REFERENCES: null

88. Potassium transport via diffusion (extracellular to periplasm, reversible), EC 1.A.1.-.-
   K+ [extracellular] ⇌ K+ [periplasm]
   Genes: oprF [PA1777]
   Note: PROTEIN_ASSOCIATION: OprF
PROTEIN_CLASS: 1.B.6
SOURCE: Curation
DGR: 0
DGR_ERROR: 2
KEGG: null
METACYC: null
BIGG: Ktex
IMO1056: null
KEGG_PATHWAY: null
METACYC_PATHWAY: null
MODELSEED_PATHWAY: null
REFERENCES: null

89. L-Leucine transport via diffusion (extracellular to periplasm, reversible)
   L-Leucine [extracellular] ⇌ L-Leucine [periplasm]
   Genes: oprF [PA1777]
   Note: PROTEIN_ASSOCIATION: OprF
PROTEIN_CLASS: 1.B.6
SOURCE: Curation
DGR: 0
DGR_ERROR: 2
KEGG: null
METACYC: null
BIGG: LEUtex
IMO1056: null
KEGG_PATHWAY: null
METACYC_PATHWAY: null
MODELSEED_PATHWAY: null
REFERENCES: null

90. L-Lactate transport via diffusion (extracellular to periplasm, reversible)
   L-Lactate [extracellular] ⇌ L-Lactate [periplasm]
   Genes: oprF [PA1777]
   Note: PROTEIN_ASSOCIATION: OprF
PROTEIN_CLASS: 1.B.6
SOURCE: Curation
DGR: 0
DGR_ERROR: 2
KEGG: null
METACYC: null
BIGG: L-LACtex
IMO1056: null
KEGG_PATHWAY: null
METACYC_PATHWAY: null
MODELSEED_PATHWAY: null
REFERENCES: null

91. L-Lysine transport via diffusion (extracellular to periplasm, reversible)
   L-Lysine [extracellular] ⇌ L-Lysine [periplasm]
   Genes: oprD [PA0958]
   Note: PROTEIN_ASSOCIATION: oprD
PROTEIN_CLASS: 1.B.25.1.1
SOURCE: Curation
DGR: 0
DGR_ERROR: 2
KEGG: null
METACYC: null
BIGG: LYStex
IMO1056: null
KEGG_PATHWAY: null
METACYC_PATHWAY: null
MODELSEED_PATHWAY: null
REFERENCES: null

92. D-Malatetransport via diffusion (extracellular to periplasm, reversible)
   D-Malate [extracellular] ⇌ D-Malate [periplasm]
   Genes: oprF [PA1777]
   Note: PROTEIN_ASSOCIATION: OprF
PROTEIN_CLASS: 1.B.6
SOURCE: Curation
DGR: 0
DGR_ERROR: 2
KEGG: null
METACYC: null
BIGG: MALDtex
IMO1056: null
KEGG_PATHWAY: null
METACYC_PATHWAY: null
MODELSEED_PATHWAY: null
REFERENCES: null

93. L-Malate transport via diffusion (extracellular to periplasm, reversible)
   L-Malate [extracellular] ⇌ L-Malate [periplasm]
   Genes: oprF [PA1777]
   Note: PROTEIN_ASSOCIATION: OprF
PROTEIN_CLASS: 1.B.6
SOURCE: Curation
DGR: 0
DGR_ERROR: 2
KEGG: null
METACYC: null
BIGG: MALtex
IMO1056: null
KEGG_PATHWAY: null
METACYC_PATHWAY: null
MODELSEED_PATHWAY: null
REFERENCES: null

94. D-mannose-6-phosphatetransport via diffusion (extracellular to periplasm, reversible)
   D-mannose-6-phosphate [extracellular] ⇌ D-mannose-6-phosphate [periplasm]
   Genes: oprF [PA1777]
   Note: PROTEIN_ASSOCIATION: OprF
PROTEIN_CLASS: 1.B.6
SOURCE: Curation
DGR: 0
DGR_ERROR: 2
KEGG: null
METACYC: null
BIGG: MAN6Ptex
IMO1056: null
KEGG_PATHWAY: null
METACYC_PATHWAY: null
MODELSEED_PATHWAY: null
REFERENCES: null

95. D-Methionine transport via diffusion (extracellular to periplasm, reversible)
   D-Methionine [extracellular] ⇌ D-Methionine [periplasm]
   Genes: oprF [PA1777]
   Note: PROTEIN_ASSOCIATION: OprF
PROTEIN_CLASS: 1.B.6
SOURCE: Curation
DGR: 0
DGR_ERROR: 2
KEGG: null
METACYC: null
BIGG: METDtex
IMO1056: null
KEGG_PATHWAY: null
METACYC_PATHWAY: null
MODELSEED_PATHWAY: null
REFERENCES: null

96. L-Methionine transport via diffusion (extracellular to periplasm, reversible)
   L-Methionine [extracellular] ⇌ L-Methionine [periplasm]
   Genes: oprF [PA1777]
   Note: PROTEIN_ASSOCIATION: OprF
PROTEIN_CLASS: 1.B.6
SOURCE: Curation
DGR: 0
DGR_ERROR: 2
KEGG: null
METACYC: null
BIGG: METtex
IMO1056: null
KEGG_PATHWAY: null
METACYC_PATHWAY: null
MODELSEED_PATHWAY: null
REFERENCES: null

97. Magnesium transport via diffusion (extracellular to periplasm, reversible), EC 1.A.35.-.-
   Mg [extracellular] ⇌ Mg [periplasm]
   Genes: oprF [PA1777]
   Note: PROTEIN_ASSOCIATION: OprF
PROTEIN_CLASS: 1.B.6
SOURCE: Curation
DGR: 0
DGR_ERROR: 2
KEGG: null
METACYC: null
BIGG: MG2tex
IMO1056: null
KEGG_PATHWAY: null
METACYC_PATHWAY: null
MODELSEED_PATHWAY: null
REFERENCES: null

98. Manganese transport via diffusion (extracellular to periplasm, reversible)
   Mn2+ [extracellular] ⇌ Mn2+ [periplasm]
   Genes: oprF [PA1777]
   Note: PROTEIN_ASSOCIATION: OprF
PROTEIN_CLASS: 1.B.6
SOURCE: Curation
DGR: 0
DGR_ERROR: 2
KEGG: null
METACYC: null
BIGG: MNtex
IMO1056: null
KEGG_PATHWAY: null
METACYC_PATHWAY: null
MODELSEED_PATHWAY: null
REFERENCES: null

99. Nitrious oxide transport via diffusion (extracellular to periplasm, reversible)
   Nitrous oxide [extracellular] ⇌ Nitrous oxide [periplasm]
   Genes: none (spontaneous)
   Note: PROTEIN_ASSOCIATION: SPONTANEOUS
PROTEIN_CLASS: Spontaneous
SOURCE: Curation
DGR: 0
DGR_ERROR: 2
KEGG: null
METACYC: null
BIGG: N2Otex
IMO1056: null
KEGG_PATHWAY: null
METACYC_PATHWAY: null
MODELSEED_PATHWAY: null
REFERENCES: null

100. Sodium transport via diffusion (extracellular to periplasm, reversible)
   Na+ [extracellular] ⇌ Na+ [periplasm]
   Genes: oprF [PA1777]
   Note: PROTEIN_ASSOCIATION: OprF
PROTEIN_CLASS: 1.B.6
SOURCE: Curation
DGR: 0
DGR_ERROR: 2
KEGG: null
METACYC: null
BIGG: NAtex
IMO1056: null
KEGG_PATHWAY: null
METACYC_PATHWAY: null
MODELSEED_PATHWAY: null
REFERENCES: null

101. Ammonia transport via diffusion (extracellular to periplasm, reversible)
   NH3 [extracellular] ⇌ NH3 [periplasm]
   Genes: oprF [PA1777]
   Note: PROTEIN_ASSOCIATION: OprF
PROTEIN_CLASS: 1.B.6
SOURCE: Curation
DGR: 0
DGR_ERROR: 2
KEGG: null
METACYC: null
BIGG: NH4tex
IMO1056: null
KEGG_PATHWAY: null
METACYC_PATHWAY: null
MODELSEED_PATHWAY: null
REFERENCES: null

102. Nickel transport via diffusion (extracellular to periplasm, reversible)
   Ni2+ [extracellular] ⇌ Ni2+ [periplasm]
   Genes: oprF [PA1777]
   Note: PROTEIN_ASSOCIATION: OprF
PROTEIN_CLASS: 1.B.6
SOURCE: Curation
DGR: 0
DGR_ERROR: 2
KEGG: null
METACYC: null
BIGG: NI2tex
IMO1056: null
KEGG_PATHWAY: null
METACYC_PATHWAY: null
MODELSEED_PATHWAY: null
REFERENCES: null

103. Nicotinamide_ribonucleotide transport via diffusion (extracellular to periplasm, reversible)
   Nicotinamide ribonucleotide [extracellular] ⇌ Nicotinamide ribonucleotide [periplasm]
   Genes: oprF [PA1777]
   Note: PROTEIN_ASSOCIATION: OprF
PROTEIN_CLASS: 1.B.6
SOURCE: Curation
DGR: 0
DGR_ERROR: 2
KEGG: null
METACYC: null
BIGG: NMNtex
IMO1056: null
KEGG_PATHWAY: null
METACYC_PATHWAY: null
MODELSEED_PATHWAY: null
REFERENCES: null

104. Nitrite transport via diffusion (extracellular to periplasm, reversible)
   Nitrite [extracellular] ⇌ Nitrite [periplasm]
   Genes: oprF [PA1777]
   Note: PROTEIN_ASSOCIATION: OprF
PROTEIN_CLASS: 1.B.6
SOURCE: Curation
DGR: 0
DGR_ERROR: 2
KEGG: null
METACYC: null
BIGG: NO2tex
IMO1056: null
KEGG_PATHWAY: null
METACYC_PATHWAY: null
MODELSEED_PATHWAY: null
REFERENCES: null

105. Nitrate transport via diffusion (extracellular to periplasm, reversible)
   Nitrate [extracellular] ⇌ Nitrate [periplasm]
   Genes: oprF [PA1777]
   Note: PROTEIN_ASSOCIATION: OprF
PROTEIN_CLASS: 1.B.6
SOURCE: Curation
DGR: 0
DGR_ERROR: 2
KEGG: null
METACYC: null
BIGG: NO3tex
IMO1056: null
KEGG_PATHWAY: null
METACYC_PATHWAY: null
MODELSEED_PATHWAY: null
REFERENCES: null

106. NO transport via diffusion (extracellular to periplasm, reversible)
   NO [extracellular] ⇌ NO [periplasm]
   Genes: none (spontaneous)
   Note: PROTEIN_ASSOCIATION: SPONTANEOUS
PROTEIN_CLASS: Spontaneous
SOURCE: Curation
DGR: 0
DGR_ERROR: 2
KEGG: null
METACYC: null
BIGG: NOtex
IMO1056: null
KEGG_PATHWAY: null
METACYC_PATHWAY: null
MODELSEED_PATHWAY: null
REFERENCES: null

107. Oxygen transport via diffusion (extracellular to periplasm, reversible)
   O2 [extracellular] ⇌ O2 [periplasm]
   Genes: oprF [PA1777]
   Note: PROTEIN_ASSOCIATION: OprF
PROTEIN_CLASS: 1.B.6
SOURCE: Curation
DGR: 0
DGR_ERROR: 2
KEGG: null
METACYC: null
BIGG: O2tex
IMO1056: null
KEGG_PATHWAY: null
METACYC_PATHWAY: null
MODELSEED_PATHWAY: null
REFERENCES: null

108. Octadecanoate import via diffusion (extracellular to periplasm, irreversible)
   ocdca [extracellular] → ocdca [periplasm]
   Genes: (PA1288) or (PA4589)
   Note: PROTEIN_ASSOCIATION: PA1288 or PA4589
PROTEIN_CLASS: 1.B.9
SOURCE: Curation
DGR: 0
DGR_ERROR: 2
KEGG: null
METACYC: null
BIGG: OCDCAtexi
IMO1056: null
KEGG_PATHWAY: null
METACYC_PATHWAY: null
MODELSEED_PATHWAY: null
REFERENCES: null

109. (11E)Octadecenoate import via diffusion (external space to periplasm, irreversible)
   octadecenoate [extracellular] → octadecenoate [periplasm]
   Genes: (PA1288) or (PA4589)
   Note: PROTEIN_ASSOCIATION: PA1288 or PA4589
PROTEIN_CLASS: 1.B.9
SOURCE: Curation
DGR: 0
DGR_ERROR: 2
KEGG: null
METACYC: null
BIGG: OCDCEAtexi
IMO1056: null
KEGG_PATHWAY: null
METACYC_PATHWAY: null
MODELSEED_PATHWAY: null
REFERENCES: null

110. Octanoate import via diffusion (external space to periplasm, irreversible)
   octanoate [extracellular] → octanoate [periplasm]
   Genes: (PA1288) or (PA4589)
   Note: PROTEIN_ASSOCIATION: PA1288 or PA4589
PROTEIN_CLASS: 1.B.9
SOURCE: Curation
DGR: 0
DGR_ERROR: 2
KEGG: null
METACYC: null
BIGG: OCTAtex
IMO1056: null
KEGG_PATHWAY: null
METACYC_PATHWAY: null
MODELSEED_PATHWAY: null
REFERENCES: null

111. L-Ornithine transport via diffusion (extracellular to periplasm, reversible)
   Ornithine [extracellular] ⇌ Ornithine [periplasm]
   Genes: oprF [PA1777]
   Note: PROTEIN_ASSOCIATION: OprF
PROTEIN_CLASS: 1.B.6
SOURCE: Curation
DGR: 0
DGR_ERROR: 2
KEGG: null
METACYC: null
BIGG: ORNtex
IMO1056: null
KEGG_PATHWAY: null
METACYC_PATHWAY: null
MODELSEED_PATHWAY: null
REFERENCES: null

112. Orotatetransport via diffusion (extracellular to periplasm, reversible)
   Orotate [extracellular] ⇌ Orotate [periplasm]
   Genes: oprF [PA1777]
   Note: PROTEIN_ASSOCIATION: OprF
PROTEIN_CLASS: 1.B.6
SOURCE: Curation
DGR: 0
DGR_ERROR: 2
KEGG: null
METACYC: null
BIGG: OROTtex
IMO1056: null
KEGG_PATHWAY: null
METACYC_PATHWAY: null
MODELSEED_PATHWAY: null
REFERENCES: null

113. L-Phenylalanine transport via diffusion (extracellular to periplasm, reversible)
   L-Phenylalanine [extracellular] ⇌ L-Phenylalanine [periplasm]
   Genes: oprF [PA1777]
   Note: PROTEIN_ASSOCIATION: OprF
PROTEIN_CLASS: 1.B.6
SOURCE: Curation
DGR: 0
DGR_ERROR: 2
KEGG: null
METACYC: null
BIGG: PHEtex
IMO1056: null
KEGG_PATHWAY: null
METACYC_PATHWAY: null
MODELSEED_PATHWAY: null
REFERENCES: null

114. Orthophosphate transport via diffusion (extracellular to periplasm, reversible)
   Phosphate [extracellular] ⇌ Phosphate [periplasm]
   Genes: oprP [PA3279]
   Note: PROTEIN_ASSOCIATION: OprP
PROTEIN_CLASS: null
SOURCE: Curation
DGR: 0
DGR_ERROR: 2
KEGG: null
METACYC: null
BIGG: PItex
IMO1056: null
KEGG_PATHWAY: null
METACYC_PATHWAY: null
MODELSEED_PATHWAY: null
REFERENCES: null

115. Propanoatetransport via diffusion (extracellular to periplasm, reversible)
   Propionate [extracellular] ⇌ Propionate [periplasm]
   Genes: oprF [PA1777]
   Note: PROTEIN_ASSOCIATION: OprF
PROTEIN_CLASS: 1.B.6
SOURCE: Curation
DGR: 0
DGR_ERROR: 2
KEGG: null
METACYC: null
BIGG: PPAtex
IMO1056: null
KEGG_PATHWAY: null
METACYC_PATHWAY: null
MODELSEED_PATHWAY: null
REFERENCES: null

116. L-Proline transport via diffusion (extracellular to periplasm, reversible)
   L-Proline [extracellular] ⇌ L-Proline [periplasm]
   Genes: oprF [PA1777]
   Note: PROTEIN_ASSOCIATION: OprF
PROTEIN_CLASS: 1.B.6
SOURCE: Curation
DGR: 0
DGR_ERROR: 2
KEGG: null
METACYC: null
BIGG: PROtex
IMO1056: null
KEGG_PATHWAY: null
METACYC_PATHWAY: null
MODELSEED_PATHWAY: null
REFERENCES: null

117. Phosphoserinetransport via diffusion (extracellular to periplasm, reversible)
   phosphoserine [extracellular] ⇌ phosphoserine [periplasm]
   Genes: oprF [PA1777]
   Note: PROTEIN_ASSOCIATION: OprF
PROTEIN_CLASS: 1.B.6
SOURCE: Curation
DGR: 0
DGR_ERROR: 2
KEGG: null
METACYC: null
BIGG: PSERtex
IMO1056: null
KEGG_PATHWAY: null
METACYC_PATHWAY: null
MODELSEED_PATHWAY: null
REFERENCES: null

118. Putrescine transport via diffusion (extracellular to periplasm, reversible)
   Putrescine [extracellular] ⇌ Putrescine [periplasm]
   Genes: oprF [PA1777]
   Note: PROTEIN_ASSOCIATION: OprF
PROTEIN_CLASS: 1.B.6
SOURCE: Curation
DGR: 0
DGR_ERROR: 2
KEGG: null
METACYC: null
BIGG: PTRCtex
IMO1056: null
KEGG_PATHWAY: null
METACYC_PATHWAY: null
MODELSEED_PATHWAY: null
REFERENCES: null

119. Pyruvate transport via diffusion (external space to periplasm, reversible)
   Pyruvate [extracellular] ⇌ Pyruvate [periplasm]
   Genes: oprF [PA1777]
   Note: PROTEIN_ASSOCIATION: OprF
PROTEIN_CLASS: 1.B.6
SOURCE: Curation
DGR: 0
DGR_ERROR: 2
KEGG: null
METACYC: null
BIGG: PYRtex
IMO1056: null
KEGG_PATHWAY: null
METACYC_PATHWAY: null
MODELSEED_PATHWAY: null
REFERENCES: null

120. L-Rhamnosetransport via diffusion (extracellular to periplasm, reversible)
   L-Rhamnose [extracellular] ⇌ L-Rhamnose [periplasm]
   Genes: oprF [PA1777]
   Note: PROTEIN_ASSOCIATION: OprF
PROTEIN_CLASS: 1.B.6
SOURCE: Curation
DGR: 0
DGR_ERROR: 2
KEGG: null
METACYC: null
BIGG: RMNtex
IMO1056: null
KEGG_PATHWAY: null
METACYC_PATHWAY: null
MODELSEED_PATHWAY: null
REFERENCES: null

121. L-Serine transport via diffusion (extracellular to periplasm, reversible)
   L-Serine [extracellular] ⇌ L-Serine [periplasm]
   Genes: oprF [PA1777]
   Note: PROTEIN_ASSOCIATION: OprF
PROTEIN_CLASS: 1.B.6
SOURCE: Curation
DGR: 0
DGR_ERROR: 2
KEGG: null
METACYC: null
BIGG: SERtex
IMO1056: null
KEGG_PATHWAY: null
METACYC_PATHWAY: null
MODELSEED_PATHWAY: null
REFERENCES: null

122. Sulfate transport via diffusion (extracellular to periplasm, reversible)
   Sulfate [extracellular] ⇌ Sulfate [periplasm]
   Genes: oprF [PA1777]
   Note: PROTEIN_ASSOCIATION: OprF
PROTEIN_CLASS: 1.B.6
SOURCE: Curation
DGR: 0
DGR_ERROR: 2
KEGG: null
METACYC: null
BIGG: SO4tex
IMO1056: null
KEGG_PATHWAY: null
METACYC_PATHWAY: null
MODELSEED_PATHWAY: null
REFERENCES: null

123. Spermidine transport via diffusion (extracellular to periplasm, reversible)
   Spermidine [extracellular] ⇌ Spermidine [periplasm]
   Genes: oprF [PA1777]
   Note: PROTEIN_ASSOCIATION: OprF
PROTEIN_CLASS: 1.B.6
SOURCE: Curation
DGR: 0
DGR_ERROR: 2
KEGG: null
METACYC: null
BIGG: SPMDtex
IMO1056: null
KEGG_PATHWAY: null
METACYC_PATHWAY: null
MODELSEED_PATHWAY: null
REFERENCES: null

124. Succinate transport via diffusion (extracellular to periplasm, reversible)
   Succinate [extracellular] ⇌ Succinate [periplasm]
   Genes: oprF [PA1777]
   Note: PROTEIN_ASSOCIATION: OprF
PROTEIN_CLASS: 1.B.6
SOURCE: Curation
DGR: 0
DGR_ERROR: 2
KEGG: null
METACYC: null
BIGG: SUCCtex
IMO1056: null
KEGG_PATHWAY: null
METACYC_PATHWAY: null
MODELSEED_PATHWAY: null
REFERENCES: null

125. Thiamin transport via diffusion (extracellular to periplasm, reversible)
   Thiamin [extracellular] ⇌ Thiamin [periplasm]
   Genes: oprF [PA1777]
   Note: PROTEIN_ASSOCIATION: OprF
PROTEIN_CLASS: 1.B.6
SOURCE: Curation
DGR: 0
DGR_ERROR: 2
KEGG: null
METACYC: null
BIGG: THMtex
IMO1056: null
KEGG_PATHWAY: null
METACYC_PATHWAY: null
MODELSEED_PATHWAY: null
REFERENCES: null

126. L-Threonine phosphatetransport via diffusion (extracellular to periplasm, reversible)
   L-Threonine phosphate [extracellular] ⇌ L-Threonine phosphate [periplasm]
   Genes: oprF [PA1777]
   Note: PROTEIN_ASSOCIATION: OprF
PROTEIN_CLASS: 1.B.6
SOURCE: Curation
DGR: 0
DGR_ERROR: 2
KEGG: null
METACYC: null
BIGG: THRPtex
IMO1056: null
KEGG_PATHWAY: null
METACYC_PATHWAY: null
MODELSEED_PATHWAY: null
REFERENCES: null

127. L-Threonine transport via diffusion (extracellular to periplasm, reversible)
   L-Threonine [extracellular] ⇌ L-Threonine [periplasm]
   Genes: oprF [PA1777]
   Note: PROTEIN_ASSOCIATION: OprF
PROTEIN_CLASS: 1.B.6
SOURCE: Curation
DGR: 0
DGR_ERROR: 2
KEGG: null
METACYC: null
BIGG: THRtex
IMO1056: null
KEGG_PATHWAY: null
METACYC_PATHWAY: null
MODELSEED_PATHWAY: null
REFERENCES: null

128. Thyminetransport via diffusion (extracellular to periplasm, reversible)
   Thymine [extracellular] ⇌ Thymine [periplasm]
   Genes: oprF [PA1777]
   Note: PROTEIN_ASSOCIATION: OprF
PROTEIN_CLASS: 1.B.6
SOURCE: Curation
DGR: 0
DGR_ERROR: 2
KEGG: null
METACYC: null
BIGG: THYMtex
IMO1056: null
KEGG_PATHWAY: null
METACYC_PATHWAY: null
MODELSEED_PATHWAY: null
REFERENCES: null

129. Trehalosetransport via diffusion (extracellular to periplasm, reversible)
   TRHL [extracellular] ⇌ TRHL [periplasm]
   Genes: oprF [PA1777]
   Note: PROTEIN_ASSOCIATION: OprF
PROTEIN_CLASS: 1.B.6
SOURCE: Curation
DGR: 0
DGR_ERROR: 2
KEGG: null
METACYC: null
BIGG: TREtex
IMO1056: null
KEGG_PATHWAY: null
METACYC_PATHWAY: null
MODELSEED_PATHWAY: null
REFERENCES: null

130. L-Tryptophan transport via diffusion (extracellular to periplasm, reversible)
   L-Tryptophan [extracellular] ⇌ L-Tryptophan [periplasm]
   Genes: oprF [PA1777]
   Note: PROTEIN_ASSOCIATION: OprF
PROTEIN_CLASS: 1.B.6
SOURCE: Curation
DGR: 0
DGR_ERROR: 2
KEGG: null
METACYC: null
BIGG: TRPtex
IMO1056: null
KEGG_PATHWAY: null
METACYC_PATHWAY: null
MODELSEED_PATHWAY: null
REFERENCES: null

131. Tetradecanoate import via diffusion (extracellular to periplasm, irreversible)
   Myristic acid [extracellular] → Myristic acid [periplasm]
   Genes: (PA1288) or (PA4589)
   Note: PROTEIN_ASSOCIATION: PA1288 or PA4589
PROTEIN_CLASS: 1.B.9
SOURCE: Curation
DGR: 0
DGR_ERROR: 2
KEGG: null
METACYC: null
BIGG: TTDCAtex|TTDCAtexi
IMO1056: null
KEGG_PATHWAY: null
METACYC_PATHWAY: null
MODELSEED_PATHWAY: null
REFERENCES: null

132. (7E)Tetradecenoate import via diffusion (external space to periplasm, irreversible)
   tetradecenoate [extracellular] → tetradecenoate [periplasm]
   Genes: (PA1288) or (PA4589)
   Note: PROTEIN_ASSOCIATION: PA1288 or PA4589
PROTEIN_CLASS: 1.B.9
SOURCE: Curation
DGR: 0
DGR_ERROR: 2
KEGG: null
METACYC: null
BIGG: TTDCEAtexi
IMO1056: null
KEGG_PATHWAY: null
METACYC_PATHWAY: null
MODELSEED_PATHWAY: null
REFERENCES: null

133. Tyraminetransport via diffusion (extracellular to periplasm, reversible)
   Tyramine [extracellular] ⇌ Tyramine [periplasm]
   Genes: oprF [PA1777]
   Note: PROTEIN_ASSOCIATION: OprF
PROTEIN_CLASS: 1.B.6
SOURCE: Curation
DGR: 0
DGR_ERROR: 2
KEGG: null
METACYC: null
BIGG: TYMtex
IMO1056: null
KEGG_PATHWAY: null
METACYC_PATHWAY: null
MODELSEED_PATHWAY: null
REFERENCES: null

134. Phosphotyrosinetransport via diffusion (extracellular to periplasm, reversible)
   Phosphotyrosine [extracellular] ⇌ Phosphotyrosine [periplasm]
   Genes: oprF [PA1777]
   Note: PROTEIN_ASSOCIATION: OprF
PROTEIN_CLASS: 1.B.6
SOURCE: Curation
DGR: 0
DGR_ERROR: 2
KEGG: null
METACYC: null
BIGG: TYRPtex
IMO1056: null
KEGG_PATHWAY: null
METACYC_PATHWAY: null
MODELSEED_PATHWAY: null
REFERENCES: null

135. L-Tyrosine transport via diffusion (extracellular to periplasm, reversible)
   L-Tyrosine [extracellular] ⇌ L-Tyrosine [periplasm]
   Genes: oprF [PA1777]
   Note: PROTEIN_ASSOCIATION: OprF
PROTEIN_CLASS: 1.B.6
SOURCE: Curation
DGR: 0
DGR_ERROR: 2
KEGG: null
METACYC: null
BIGG: TYRtex
IMO1056: null
KEGG_PATHWAY: null
METACYC_PATHWAY: null
MODELSEED_PATHWAY: null
REFERENCES: null

136. UMP via diffusion (external space to periplasm, reversible)
   UMP [extracellular] ⇌ UMP [periplasm]
   Genes: oprF [PA1777]
   Note: PROTEIN_ASSOCIATION: OprF
PROTEIN_CLASS: 1.B.6|1.B.19.1
SOURCE: Curation
DGR: 0
DGR_ERROR: 2
KEGG: null
METACYC: null
BIGG: UMPtex
IMO1056: null
KEGG_PATHWAY: null
METACYC_PATHWAY: null
MODELSEED_PATHWAY: null
REFERENCES: null

137. Uracil transport via diffusion (extracellular to periplasm, reversible)
   Uracil [extracellular] ⇌ Uracil [periplasm]
   Genes: oprF [PA1777]
   Note: PROTEIN_ASSOCIATION: OprF
PROTEIN_CLASS: 1.B.6
SOURCE: Curation
DGR: 0
DGR_ERROR: 2
KEGG: null
METACYC: null
BIGG: URAtex
IMO1056: null
KEGG_PATHWAY: null
METACYC_PATHWAY: null
MODELSEED_PATHWAY: null
REFERENCES: null

138. Urea transport via diffusion (extracellular to periplasm, reversible)
   Urea [extracellular] ⇌ Urea [periplasm]
   Genes: oprF [PA1777]
   Note: PROTEIN_ASSOCIATION: OprF
PROTEIN_CLASS: 1.B.6
SOURCE: Curation
DGR: 0
DGR_ERROR: 2
KEGG: null
METACYC: null
BIGG: UREAtex
IMO1056: null
KEGG_PATHWAY: null
METACYC_PATHWAY: null
MODELSEED_PATHWAY: null
REFERENCES: null

139. Uridinetransport via diffusion (extracellular to periplasm, reversible)
   Uridine [extracellular] ⇌ Uridine [periplasm]
   Genes: oprF [PA1777]
   Note: PROTEIN_ASSOCIATION: OprF
PROTEIN_CLASS: 1.B.6
SOURCE: Curation
DGR: 0
DGR_ERROR: 2
KEGG: null
METACYC: null
BIGG: URItex
IMO1056: null
KEGG_PATHWAY: null
METACYC_PATHWAY: null
MODELSEED_PATHWAY: null
REFERENCES: null

140. L-Valine transport via diffusion (extracellular to periplasm, reversible)
   L-Valine [extracellular] ⇌ L-Valine [periplasm]
   Genes: oprF [PA1777]
   Note: PROTEIN_ASSOCIATION: OprF
PROTEIN_CLASS: 1.B.6
SOURCE: Curation
DGR: 0
DGR_ERROR: 2
KEGG: null
METACYC: null
BIGG: VALtex
IMO1056: null
KEGG_PATHWAY: null
METACYC_PATHWAY: null
MODELSEED_PATHWAY: null
REFERENCES: null

141. Hypoxanthine transport via diffusion (extracellular to periplasm, reversible)
   XAN [extracellular] ⇌ XAN [periplasm]
   Genes: oprF [PA1777]
   Note: PROTEIN_ASSOCIATION: OprF
PROTEIN_CLASS: 1.B.6
SOURCE: Curation
DGR: 0
DGR_ERROR: 2
KEGG: null
METACYC: null
BIGG: XANtex
IMO1056: null
KEGG_PATHWAY: null
METACYC_PATHWAY: null
MODELSEED_PATHWAY: null
REFERENCES: null

142. Xanthosinetransport via diffusion (extracellular to periplasm, reversible)
   Xanthosine [extracellular] ⇌ Xanthosine [periplasm]
   Genes: oprF [PA1777]
   Note: PROTEIN_ASSOCIATION: OprF
PROTEIN_CLASS: 1.B.6
SOURCE: Curation
DGR: 0
DGR_ERROR: 2
KEGG: null
METACYC: null
BIGG: XTSNtex
IMO1056: null
KEGG_PATHWAY: null
METACYC_PATHWAY: null
MODELSEED_PATHWAY: null
REFERENCES: null

143. Xylosetransport via diffusion (extracellular to periplasm, reversible)
   Xylose [extracellular] ⇌ Xylose [periplasm]
   Genes: oprF [PA1777]
   Note: PROTEIN_ASSOCIATION: OprF
PROTEIN_CLASS: 1.B.6
SOURCE: Curation
DGR: 0
DGR_ERROR: 2
KEGG: null
METACYC: null
BIGG: XYLtex
IMO1056: null
KEGG_PATHWAY: null
METACYC_PATHWAY: null
MODELSEED_PATHWAY: null
REFERENCES: null

144. Zinc transport via diffusion (extracellular to periplasm, reversible)
   Zn2+ [extracellular] ⇌ Zn2+ [periplasm]
   Genes: oprF [PA1777]
   Note: PROTEIN_ASSOCIATION: OprF
PROTEIN_CLASS: 1.B.6
SOURCE: Curation
DGR: 0
DGR_ERROR: 2
KEGG: null
METACYC: null
BIGG: Zn2tex
IMO1056: null
KEGG_PATHWAY: null
METACYC_PATHWAY: null
MODELSEED_PATHWAY: null
REFERENCES: null

145. Benzoate transport via diffusion (external space to periplasm, reversible)
   Benzoate [extracellular] ⇌ Benzoate [periplasm]
   Genes: oprF [PA1777]
   Note: PROTEIN_ASSOCIATION: OprF
PROTEIN_CLASS: 1.B.6
SOURCE: Curation
DGR: 0
DGR_ERROR: 2
KEGG: null
METACYC: null
BIGG: null
IMO1056: null
KEGG_PATHWAY: null
METACYC_PATHWAY: null
MODELSEED_PATHWAY: null
REFERENCES: null

146. Quinatetransport via diffusion (extracellular to periplasm, reversible)
   Quinate [extracellular] ⇌ Quinate [periplasm]
   Genes: oprF [PA1777]
   Note: PROTEIN_ASSOCIATION: OprF
PROTEIN_CLASS: 1.B.6
SOURCE: Curation
DGR: 0
DGR_ERROR: 2
KEGG: null
METACYC: null
BIGG: null
IMO1056: null
KEGG_PATHWAY: null
METACYC_PATHWAY: null
MODELSEED_PATHWAY: null
REFERENCES: null

147. 2-Dehydro-D-gluconate transport via diffusion (extracellular to periplasm, reversible)
   2-Dehydro-D-gluconate [extracellular] ⇌ 2-Dehydro-D-gluconate [periplasm]
   Genes: (oprF [PA1777]) or (PA2291) or (oprB [PA3186]) or (PA4099)
   Note: PROTEIN_ASSOCIATION: OprF or OprB or OprA pr PA4099
PROTEIN_CLASS: 1.B.6|1.B.19.1
SOURCE: Curation
DGR: 0
DGR_ERROR: 2
KEGG: null
METACYC: null
BIGG: null
IMO1056: null
KEGG_PATHWAY: null
METACYC_PATHWAY: null
MODELSEED_PATHWAY: null
REFERENCES: null

148. 4-Hydroxybenzoate transport via diffusion (extracellular to periplasm, reversible)
   4-Hydroxybenzoate [extracellular] ⇌ 4-Hydroxybenzoate [periplasm]
   Genes: oprF [PA1777]
   Note: PROTEIN_ASSOCIATION: OprF
PROTEIN_CLASS: 1.B.6
SOURCE: Curation
DGR: 0
DGR_ERROR: 2
KEGG: null
METACYC: null
BIGG: null
IMO1056: null
KEGG_PATHWAY: null
METACYC_PATHWAY: null
MODELSEED_PATHWAY: null
REFERENCES: null

149. Choline sulfate transport via diffusion (extracellular to periplasm, reversible)
   Choline sulfate [extracellular] ⇌ Choline sulfate [periplasm]
   Genes: oprF [PA1777]
   Note: PROTEIN_ASSOCIATION: OprF
PROTEIN_CLASS: 1.B.6
SOURCE: Curation
DGR: 0
DGR_ERROR: 2
KEGG: null
METACYC: null
BIGG: null
IMO1056: null
KEGG_PATHWAY: null
METACYC_PATHWAY: null
MODELSEED_PATHWAY: null
REFERENCES: null

150. Alginate export via ion channel (periplasm to extracellular, irreversible)
   Acetylated Alginate [periplasm] → Acetylated Alginate [extracellular]
   Genes: algE [PA3544]
   Note: PROTEIN_ASSOCIATION: AlgE
PROTEIN_CLASS: 1.B.13.1
SOURCE: iMO1056
DGR: null
DGR_ERROR: 2
KEGG: null
METACYC: null
BIGG: null
IMO1056: ALGE
KEGG_PATHWAY: null
METACYC_PATHWAY: null
MODELSEED_PATHWAY: null
REFERENCES: null

151. Pseudomonas aeruginosa common antigen export via shuttle (periplasm to extracellular space)||modified Lipid A|GlcNI-C2-C12:0|GlcNI-C3-C10:0|GlcNII-C2prime-C12:0-secondary-C12:0|GlcNII-C3prime-C10:0|GlcNI-C1-AraN GlcNII-C1prime-AraN[p]
   Pseudomonas aeruginosa O5 lipopolysaccharide||modified Lipid A|GlcNI-C2-C12:0|GlcNI-C3-C10:0|GlcNII-C2prime-C12:0-secondary-C12:0|GlcNII-C3prime-C10:0|GlcNI-C1-AraN GlcNII-C1prime-AraN [periplasm] → Pseudomonas aeruginosa LPS common antigen||modified Lipid A|GlcNI-C2-C12:0|GlcNI-C3-C10:0|GlcNII-C2prime-C12:0-secondary-C12:0|GlcNII-C3prime-C10:0|GlcNI-C1-AraN GlcNII-C1prime-AraN [extracellular]
   Genes: ostA [PA0595] and PA3988
   Note: PROTEIN_ASSOCIATION: OstA and PA3988
PROTEIN_CLASS: null
SOURCE: Curation
DGR: null
DGR_ERROR: null
KEGG: null
METACYC: null
BIGG: null
IMO1056: null
KEGG_PATHWAY: null
METACYC_PATHWAY: null
MODELSEED_PATHWAY: null
REFERENCES: null

152. Pseudomonas aeruginosa common antigen export via shuttle (periplasm to extracellular space)||modified Lipid A|GlcNI-C2-C12:0|GlcNI-C3-C10:0|GlcNII-C2prime-C12:0-secondary-C12:0(2-OH)|GlcNII-C3prime-C10:0|no AraN[e]
   Pseudomonas aeruginosa O5 lipopolysaccharide||modified Lipid A|GlcNI-C2-C12:0|GlcNI-C3-C10:0|GlcNII-C2prime-C12:0-secondary-C12:0(2-OH)|GlcNII-C3prime-C10:0|no AraN [periplasm] → Pseudomonas aeruginosa LPS common antigen||modified Lipid A|GlcNI-C2-C12:0|GlcNI-C3-C10:0|GlcNII-C2prime-C12:0-secondary-C12:0(2-OH)|GlcNII-C3prime-C10:0|no AraN [extracellular]
   Genes: ostA [PA0595] and PA3988
   Note: PROTEIN_ASSOCIATION: OstA and PA3988
PROTEIN_CLASS: null
SOURCE: Curation
DGR: null
DGR_ERROR: null
KEGG: null
METACYC: null
BIGG: null
IMO1056: null
KEGG_PATHWAY: null
METACYC_PATHWAY: null
MODELSEED_PATHWAY: null
REFERENCES: null

153. Pseudomonas aeruginosa common antigen export via shuttle (periplasm to extracellular space)||modified Lipid A|GlcNI-C2-C12:0|GlcNI-C3-C10:0|GlcNII-C2prime-C12:0-secondary-C12:0(2-OH)|GlcNII-C3prime-C10:0|GlcNII-C1prime-AraN[p]
   Pseudomonas aeruginosa O5 lipopolysaccharide||modified Lipid A|GlcNI-C2-C12:0|GlcNI-C3-C10:0|GlcNII-C2prime-C12:0-secondary-C12:0(2-OH)|GlcNII-C3prime-C10:0|GlcNII-C1prime-AraN [periplasm] → Pseudomonas aeruginosa LPS common antigen||modified Lipid A|GlcNI-C2-C12:0|GlcNI-C3-C10:0|GlcNII-C2prime-C12:0-secondary-C12:0(2-OH)|GlcNII-C3prime-C10:0|GlcNII-C1prime-AraN [extracellular]
   Genes: ostA [PA0595] and PA3988
   Note: PROTEIN_ASSOCIATION: OstA and PA3988
PROTEIN_CLASS: null
SOURCE: Curation
DGR: null
DGR_ERROR: null
KEGG: null
METACYC: null
BIGG: null
IMO1056: null
KEGG_PATHWAY: null
METACYC_PATHWAY: null
MODELSEED_PATHWAY: null
REFERENCES: null

154. Pseudomonas aeruginosa common antigen export via shuttle (periplasm to extracellular space)||modified Lipid A|GlcNI-C2-C12:0|GlcNI-C3-C10:0|GlcNII-C2prime-C12:0|GlcNII-C3prime-C10:0|GlcNII-C1prime-AraN[p]
   Pseudomonas aeruginosa O5 lipopolysaccharide||modified Lipid A|GlcNI-C2-C12:0|GlcNI-C3-C10:0|GlcNII-C2prime-C12:0|GlcNII-C3prime-C10:0|GlcNII-C1prime-AraN [periplasm] → Pseudomonas aeruginosa LPS common antigen||modified Lipid A|GlcNI-C2-C12:0|GlcNI-C3-C10:0|GlcNII-C2prime-C12:0|GlcNII-C3prime-C10:0|GlcNII-C1prime-AraN [extracellular]
   Genes: ostA [PA0595] and PA3988
   Note: PROTEIN_ASSOCIATION: OstA and PA3988
PROTEIN_CLASS: null
SOURCE: Curation
DGR: null
DGR_ERROR: null
KEGG: null
METACYC: null
BIGG: null
IMO1056: null
KEGG_PATHWAY: null
METACYC_PATHWAY: null
MODELSEED_PATHWAY: null
REFERENCES: null

155. Pseudomonas aeruginosa common antigen export via shuttle (periplasm to extracellular space)||modified Lipid A|GlcNI-C2-C12:0|GlcNI-C3-C10:0|GlcNII-C2prime-C12:0-secondary-C12:0(2-OH)|GlcNII-C3prime-C10:0|GlcNI-C1-AraN[e]
   Pseudomonas aeruginosa O5 lipopolysaccharide||modified Lipid A|GlcNI-C2-C12:0|GlcNI-C3-C10:0|GlcNII-C2prime-C12:0-secondary-C12:0(2-OH)|GlcNII-C3prime-C10:0|GlcNI-C1-AraN [periplasm] → Pseudomonas aeruginosa LPS common antigen||modified Lipid A|GlcNI-C2-C12:0|GlcNI-C3-C10:0|GlcNII-C2prime-C12:0-secondary-C12:0(2-OH)|GlcNII-C3prime-C10:0|GlcNI-C1-AraN [extracellular]
   Genes: ostA [PA0595] and PA3988
   Note: PROTEIN_ASSOCIATION: OstA and PA3988
PROTEIN_CLASS: null
SOURCE: Curation
DGR: null
DGR_ERROR: null
KEGG: null
METACYC: null
BIGG: null
IMO1056: null
KEGG_PATHWAY: null
METACYC_PATHWAY: null
MODELSEED_PATHWAY: null
REFERENCES: null

156. Pseudomonas aeruginosa common antigen export via shuttle (periplasm to extracellular space)||modified Lipid A|GlcNI-C2-C12:0|GlcNI-C3-C10:0|GlcNII-C2prime-C12:0-secondary-C12:0|GlcNII-C3prime-C10:0|GlcNI-C1-AraN[p]
   Pseudomonas aeruginosa O5 lipopolysaccharide||modified Lipid A|GlcNI-C2-C12:0|GlcNI-C3-C10:0|GlcNII-C2prime-C12:0-secondary-C12:0|GlcNII-C3prime-C10:0|GlcNI-C1-AraN [periplasm] → Pseudomonas aeruginosa LPS common antigen||modified Lipid A|GlcNI-C2-C12:0|GlcNI-C3-C10:0|GlcNII-C2prime-C12:0-secondary-C12:0|GlcNII-C3prime-C10:0|GlcNI-C1-AraN [extracellular]
   Genes: ostA [PA0595] and PA3988
   Note: PROTEIN_ASSOCIATION: OstA and PA3988
PROTEIN_CLASS: null
SOURCE: Curation
DGR: null
DGR_ERROR: null
KEGG: null
METACYC: null
BIGG: null
IMO1056: null
KEGG_PATHWAY: null
METACYC_PATHWAY: null
MODELSEED_PATHWAY: null
REFERENCES: null

157. Pseudomonas aeruginosa common antigen export via shuttle (periplasm to extracellular space)||modified Lipid A|GlcNI-C2-C12:0|GlcNI-C3-C10:0|GlcNII-C2prime-C12:0|GlcNII-C3prime-C10:0|GlcNI-C1-AraN GlcNII-C1prime-AraN[p]
   Pseudomonas aeruginosa O5 lipopolysaccharide||modified Lipid A|GlcNI-C2-C12:0|GlcNI-C3-C10:0|GlcNII-C2prime-C12:0|GlcNII-C3prime-C10:0|GlcNI-C1-AraN GlcNII-C1prime-AraN [periplasm] → Pseudomonas aeruginosa LPS common antigen||modified Lipid A|GlcNI-C2-C12:0|GlcNI-C3-C10:0|GlcNII-C2prime-C12:0|GlcNII-C3prime-C10:0|GlcNI-C1-AraN GlcNII-C1prime-AraN [extracellular]
   Genes: ostA [PA0595] and PA3988
   Note: PROTEIN_ASSOCIATION: OstA and PA3988
PROTEIN_CLASS: null
SOURCE: Curation
DGR: null
DGR_ERROR: null
KEGG: null
METACYC: null
BIGG: null
IMO1056: null
KEGG_PATHWAY: null
METACYC_PATHWAY: null
MODELSEED_PATHWAY: null
REFERENCES: null

158. Pseudomonas aeruginosa common antigen export via shuttle (periplasm to extracellular space)||modified Lipid A|GlcNI-C2-C12:0-secondary-C12:0|GlcNI-C3-C10:0|GlcNII-C2prime-C12:0-secondary-C12:0(2-OH)|GlcNII-C3prime-C10:0|GlcNI-C1-AraN GlcNII-C1prime-AraN[e]
   Pseudomonas aeruginosa O5 lipopolysaccharide||modified Lipid A|GlcNI-C2-C12:0-secondary-C12:0|GlcNI-C3-C10:0|GlcNII-C2prime-C12:0-secondary-C12:0(2-OH)|GlcNII-C3prime-C10:0|GlcNI-C1-AraN GlcNII-C1prime-AraN [periplasm] → Pseudomonas aeruginosa LPS common antigen||modified Lipid A|GlcNI-C2-C12:0-secondary-C12:0|GlcNI-C3-C10:0|GlcNII-C2prime-C12:0-secondary-C12:0(2-OH)|GlcNII-C3prime-C10:0|GlcNI-C1-AraN GlcNII-C1prime-AraN [extracellular]
   Genes: ostA [PA0595] and PA3988
   Note: PROTEIN_ASSOCIATION: OstA and PA3988
PROTEIN_CLASS: null
SOURCE: Curation
DGR: null
DGR_ERROR: null
KEGG: null
METACYC: null
BIGG: null
IMO1056: null
KEGG_PATHWAY: null
METACYC_PATHWAY: null
MODELSEED_PATHWAY: null
REFERENCES: null

159. Pseudomonas aeruginosa common antigen export via shuttle (periplasm to extracellular space)||modified Lipid A|GlcNI-C2-C12:0-secondary-C12:0(2-OH)|GlcNI-C3-C10:0|GlcNII-C2prime-C12:0-secondary-C12:0(2-OH)|GlcNII-C3prime-C10:0|GlcNI-C1-AraN GlcNII-C1prime-AraN[p]
   Pseudomonas aeruginosa O5 lipopolysaccharide||modified Lipid A|GlcNI-C2-C12:0-secondary-C12:0(2-OH)|GlcNI-C3-C10:0|GlcNII-C2prime-C12:0-secondary-C12:0(2-OH)|GlcNII-C3prime-C10:0|GlcNI-C1-AraN GlcNII-C1prime-AraN [periplasm] → Pseudomonas aeruginosa LPS common antigen||modified Lipid A|GlcNI-C2-C12:0-secondary-C12:0(2-OH)|GlcNI-C3-C10:0|GlcNII-C2prime-C12:0-secondary-C12:0(2-OH)|GlcNII-C3prime-C10:0|GlcNI-C1-AraN GlcNII-C1prime-AraN [extracellular]
   Genes: ostA [PA0595] and PA3988
   Note: PROTEIN_ASSOCIATION: OstA and PA3988
PROTEIN_CLASS: null
SOURCE: Curation
DGR: null
DGR_ERROR: null
KEGG: null
METACYC: null
BIGG: null
IMO1056: null
KEGG_PATHWAY: null
METACYC_PATHWAY: null
MODELSEED_PATHWAY: null
REFERENCES: null

160. Pseudomonas aeruginosa common antigen export via shuttle (periplasm to extracellular space)||modified Lipid A|GlcNI-C2-C12:0-secondary-C12:0(2-OH)|GlcNI-C3-C10:0|GlcNII-C2prime-C12:0-secondary-C12:0|GlcNII-C3prime-C10:0|GlcNI-C1-AraN GlcNII-C1prime-AraN[e]
   Pseudomonas aeruginosa O5 lipopolysaccharide||modified Lipid A|GlcNI-C2-C12:0-secondary-C12:0(2-OH)|GlcNI-C3-C10:0|GlcNII-C2prime-C12:0-secondary-C12:0|GlcNII-C3prime-C10:0|GlcNI-C1-AraN GlcNII-C1prime-AraN [periplasm] → Pseudomonas aeruginosa LPS common antigen||modified Lipid A|GlcNI-C2-C12:0-secondary-C12:0(2-OH)|GlcNI-C3-C10:0|GlcNII-C2prime-C12:0-secondary-C12:0|GlcNII-C3prime-C10:0|GlcNI-C1-AraN GlcNII-C1prime-AraN [extracellular]
   Genes: ostA [PA0595] and PA3988
   Note: PROTEIN_ASSOCIATION: OstA and PA3988
PROTEIN_CLASS: null
SOURCE: Curation
DGR: null
DGR_ERROR: null
KEGG: null
METACYC: null
BIGG: null
IMO1056: null
KEGG_PATHWAY: null
METACYC_PATHWAY: null
MODELSEED_PATHWAY: null
REFERENCES: null

Subsystem: Transport across OM